Fatty acid elongation in Streptococcus pyogenes STAB1102
Subsystem of 1437008.3 (emmamglass/PATHGENN), a genome-scale metabolic model of Streptococcus pyogenes STAB1102. It holds 9 reactions and 5 genes.
The model file names no subsystems; reactions are grouped by the subsystem or pathway that their identifiers have in BiGG, VMH, KEGG or MetaCyc, so a group may be only a fragment of its pathway.
The model names genes by KEGG entries, such as soz:Spy49_1268. These are probably homologs, not this organism's own genes.

1. Acetyl-Coa C-Acyltransferase, Putative / 3-Ketoacyl-Coa Thiolase, Putative, EC 2.3.1.16, 2.3.1.9
   Acetyl-CoA + Butyryl-CoA <=> 3-Oxohexanoyl-CoA + CoA  (cytosol)
   Genes: soz:Spy49_1268 or spg:SpyM3_0108 or soz:Spy49_0440

2. Palmitoyl-Coa Deacylase, EC 3.1.2.2, 3.1.2.22
   Palmitoyl-CoA + H2O => Palmitate + CoA + H+  (cytosol)
   Genes: cyb:CYB_0112

3. Enoyl-Coa Hydratase (C8:0), EC 4.2.1.17, 4.2.1.74
   (S)-Hydroxyoctanoyl-CoA <=> (2E)-Octenoyl-CoA + H2O  (cytosol)
   Genes: dex:HWD60_13890

4. Enoyl-Coa Hydratase (C6:0), EC 4.2.1.-, 4.2.1.17, 4.2.1.74
   (S)-Hydroxyhexanoyl-CoA <=> (2E)-Hexenoyl-CoA + H2O  (cytosol)
   Genes: dex:HWD60_13890

5. Enoyl-Coa Hydratase (C14:0), EC 4.2.1.17, 4.2.1.74
   (S)-3-Hydroxytetradecanoyl-CoA <=> (2E)-Tetradecenoyl-CoA + H2O  (cytosol)
   Genes: dex:HWD60_13890

6. Enoyl-Coa Hydratase (C12:0), EC 4.2.1.17, 4.2.1.74
   (S)-3-Hydroxydodecanoyl-CoA <=> (2E)-Dodecenoyl-CoA + H2O  (cytosol)
   Genes: dex:HWD60_13890

7. Enoyl-Coa Hydratase (C10:0), EC 4.2.1.17, 4.2.1.74
   (S)-Hydroxydecanoyl-CoA <=> (2E)-Decenoyl-CoA + H2O  (cytosol)
   Genes: dex:HWD60_13890

8. (3S)-3-Hydroxyacyl-CoA hydro-lyase, EC 4.2.1.-, 4.2.1.134, 4.2.1.17
   (S)-3-Hydroxyacyl-CoA <=> trans-2-Enoyl-CoA + H2O  (cytosol)
   Genes: dex:HWD60_13890

9. Enoyl-Coa Hydratase (C16:0), EC 4.2.1.17, 4.2.1.74
   (S)-3-Hydroxyhexadecanoyl-CoA <=> (2E)-Hexadecenoyl-CoA + H2O  (cytosol)
   Genes: dex:HWD60_13890